Histidine metabolism in Ruminococcus sp. UNK.MGS-30 (metagenomic species pangenome msp_0325)
Subsystem of Gut microbiome atlas model msp_0325, a genome-scale metabolic model of Ruminococcus sp. UNK.MGS-30 (metagenomic species pangenome msp_0325). It holds 9 reactions.
The model file names no subsystems; reactions are grouped by the subsystem or pathway that their identifiers have in BiGG, VMH, KEGG or MetaCyc, so a group may be only a fragment of its pathway.

reaction | equation | compartment | EC | gene rule | PMID
1-(5-Phospho-D-ribosyl)-ATP:pyrophosphate phosphoribosyl-transferase | ATP + PRPP → PPi + Phosphoribosyl-ATP | cytosol | 2.4.2.17 | - | -
Phosphoribosyl-ATP pyrophosphohydrolase | H2O + Phosphoribosyl-ATP → PPi + Phosphoribosyl-AMP | cytosol | 3.6.1.31 | - | -
1-(5-phospho-D-ribosyl)-AMP 1,6-hydrolase | H2O + Phosphoribosyl-AMP ⇌ phosphoribosylformiminoaicar-phosphate | cytosol | 3.5.4.19 | - | -
N-(5'-Phospho-D-ribosylformimino)-5-amino-1- | phosphoribosylformiminoaicar-phosphate ⇌ phosphoribulosylformimino-AICAR-phosphate | cytosol | 5.3.1.16 | - | -
Imidazole-glycerol-3-phosphate synthase | L-Glutamine + phosphoribulosylformimino-AICAR-phosphate → L-Glutamate + H+ + D-erythro-imidazol-glycerol-phosphate + AICAR | cytosol | 2.4.2.-, 4.1.3.-, 4.3.2.10 | - | -
5-Amino-2-oxopentanoate:2-oxoglutarate aminotransferase | 2-Oxoglutarate + L-histidinol-phosphate ⇌ L-Glutamate + imidazole acetol-phosphate | cytosol | 2.6.1.9 | - | -
D-erythro-1-(Imidazol-4-yl)glycerol 3-phosphate hydro-lyase | D-erythro-imidazol-glycerol-phosphate → H2O + imidazole acetol-phosphate | cytosol | 4.2.1.19 | - | -
4-imidazolone-5-propanoate amidohydrolase | H2O + 4-Imidazolone-5-propanoate → N-Formimino-L-glutamate | cytosol | 3.5.2.7 | - | -
L-Histidinol-phosphate phosphohydrolase | H2O + L-histidinol-phosphate → Phosphate + H+ + L-Histidinol | cytosol | 3.1.3.15 | - | -